A KEGG organism pathway
Organism: Ehrlichia chaffeensis Jax (Prokaryotes > Bacteria > Alphaproteobacteria > Ehrlichia)
Projected from a reference pathway through KEGG orthologs, so not all of it need apply to this organism.
Only part of this genome's gene assignments is listed here.

Reaction sequence 1
(1) Pimeloyl-[acyl-carrier protein] => 8-Amino-7-oxononanoate. Pimeloyl-[acyl-carrier protein] + L-Alanine <=> 8-Amino-7-oxononanoate + Acyl-carrier protein + CO2 (R10124, EC 2.3.1.47). Catalysed by 8-amino-7-oxononanoate synthase: ECHJAX_0210.
(2) New starting compound: Pimeloyl-CoA => 8-Amino-7-oxononanoate. Pimeloyl-CoA + L-Alanine <=> 8-Amino-7-oxononanoate + CoA + CO2 (R03210, EC 2.3.1.47). Catalysed by 8-amino-7-oxononanoate synthase: ECHJAX_0210.
(3) 8-Amino-7-oxononanoate => 7,8-Diaminononanoate. S-Adenosyl-L-methionine + 8-Amino-7-oxononanoate <=> S-Adenosyl-4-methylthio-2-oxobutanoate + 7,8-Diaminononanoate (R03231, EC 2.6.1.62). Catalysed by adenosylmethionine---8-amino-7-oxononanoate aminotransferase: bioA (ECHJAX_0467).
(4) 7,8-Diaminononanoate => Dethiobiotin. ATP + 7,8-Diaminononanoate + CO2 <=> ADP + Orthophosphate + Dethiobiotin (R03182, EC 6.3.3.3). Catalysed by dethiobiotin synthetase: bioD (ECHJAX_0071).
(5) Dethiobiotin => Biotin. Dethiobiotin + Sulfur donor + 2 S-Adenosyl-L-methionine + 2 e- + 2 H+ <=> Biotin + 2 L-Methionine + 2 5'-Deoxyadenosine (R01078, EC 2.8.1.6). Catalysed by biotin synthase: bioB (ECHJAX_0758).

Reaction sequence 2
(1) Octanoyl-[acp] => [Lipoyl-carrier protein E2]-N6-octanoyl-L-lysine. Octanoyl-[acp] + Lipoyl-carrier protein E2 <=> [Lipoyl-carrier protein E2]-N6-octanoyl-L-lysine + Acyl-carrier protein (R12427, EC 2.3.1.181). Catalysed by lipoyl(octanoyl) transferase: lipB (ECHJAX_0743).
(2) [Lipoyl-carrier protein E2]-N6-octanoyl-L-lysine => Enzyme N6-(dihydrolipoyl)lysine. [Lipoyl-carrier protein E2]-N6-octanoyl-L-lysine + [Fe-S] cluster scaffold protein carrying a [4Fe-4S]2+ cluster + 2 S-Adenosyl-L-methionine + 2 Reduced [2Fe-2S] ferredoxin + 8 H+ <=> Enzyme N6-(dihydrolipoyl)lysine + [Fe-S] cluster scaffold protein + 2 Hydrogen sulfide + 4 Fe2+ + 2 L-Methionine + 2 5'-Deoxyadenosine + 2 Oxidized [2Fe-2S] ferredoxin (R12423, EC 2.8.1.8). Catalysed by lipoyl synthase: lipA (ECHJAX_0631).
(3) From the substrate of step 1: Octanoyl-[acp] => [Glycine cleavage system H]-N6-octanoyl-L-lysine. Octanoyl-[acp] + Glycine cleavage system H <=> [Glycine cleavage system H]-N6-octanoyl-L-lysine + Acyl-carrier protein (R12428, EC 2.3.1.181). Catalysed by lipoyl(octanoyl) transferase: lipB.
(4) [Glycine cleavage system H]-N6-octanoyl-L-lysine => Dihydrolipoylprotein. [Glycine cleavage system H]-N6-octanoyl-L-lysine + [Fe-S] cluster scaffold protein carrying a [4Fe-4S]2+ cluster + 2 S-Adenosyl-L-methionine + 2 Reduced [2Fe-2S] ferredoxin + 8 H+ <=> Dihydrolipoylprotein + [Fe-S] cluster scaffold protein + 2 Hydrogen sulfide + 4 Fe2+ + 2 L-Methionine + 2 5'-Deoxyadenosine + 2 Oxidized [2Fe-2S] ferredoxin (R12424, EC 2.8.1.8). Catalysed by lipoyl synthase: lipA.

Reaction sequence 3 (genes listed for only part of it)
(1) IMP => N6-(1,2-Dicarboxyethyl)-AMP. GTP + IMP + L-Aspartate <=> GDP + Orthophosphate + N6-(1,2-Dicarboxyethyl)-AMP (R01135, EC 6.3.4.4). Catalysed by adenylosuccinate synthase: purA (ECHJAX_0661).
(2) N6-(1,2-Dicarboxyethyl)-AMP => AMP. N6-(1,2-Dicarboxyethyl)-AMP <=> Fumarate + AMP (R01083, EC 4.3.2.2). Catalysed by adenylosuccinate lyase: purB (ECHJAX_0295).
(3) AMP => ADP. Reaction R00127 or R00333.
(4) ADP => ATP. Reaction R00331.

Reaction sequence 4
(1) L-Glutamate => gamma-L-Glutamyl-L-cysteine. ATP + L-Glutamate + L-Cysteine <=> ADP + Orthophosphate + gamma-L-Glutamyl-L-cysteine (R00894, EC 6.3.2.2). Catalysed by glutamate---cysteine ligase: gshA (ECHJAX_0966).
(2) gamma-L-Glutamyl-L-cysteine => Glutathione. ATP + gamma-L-Glutamyl-L-cysteine + Glycine <=> ADP + Orthophosphate + Glutathione (R00497, EC 6.3.2.3). Catalysed by glutathione synthase: gshB (ECHJAX_0772).

Reaction sequence 5 (genes listed for only part of it)
(1) Malonyl-[acyl-carrier protein] => Malonyl-[acp] methyl ester. S-Adenosyl-L-methionine + Malonyl-[acyl-carrier protein] <=> S-Adenosyl-L-homocysteine + Malonyl-[acp] methyl ester (R09543, EC 2.1.1.197). Catalysed by malonyl-CoA O-methyltransferase: ECHJAX_1043.
(2) Malonyl-[acp] methyl ester => 3-Ketoglutaryl-[acp] methyl ester. Malonyl-[acp] methyl ester + Malonyl-[acyl-carrier protein] <=> 3-Ketoglutaryl-[acp] methyl ester + CO2 + Acyl-carrier protein (R10115, EC 2.3.1.179). Catalysed by 3-oxoacyl-[acyl-carrier-protein] synthase II: fabF (ECHJAX_0269).
(3) 3-Ketoglutaryl-[acp] methyl ester => 3-Hydroxyglutaryl-[acp] methyl ester. 3-Ketoglutaryl-[acp] methyl ester + NADPH + H+ <=> 3-Hydroxyglutaryl-[acp] methyl ester + NADP+ (R10116, EC 1.1.1.100). Catalysed by 3-oxoacyl-[acyl-carrier protein] reductase: fabG (ECHJAX_0464).
(4) 3-Hydroxyglutaryl-[acp] methyl ester => Enoylglutaryl-[acp] methyl ester. 3-Hydroxyglutaryl-[acp] methyl ester <=> Enoylglutaryl-[acp] methyl ester + H2O (R10117, EC 4.2.1.59). Catalysed by 3-hydroxyacyl-[acyl-carrier-protein] dehydratase: fabZ (ECHJAX_0100).
(5) Enoylglutaryl-[acp] methyl ester => Glutaryl-[acp] methyl ester. Enoylglutaryl-[acp] methyl ester + NADPH + H+ <=> Glutaryl-[acp] methyl ester + NADP+ (R10118, EC 1.3.1.10). Catalysed by enoyl-[acyl-carrier protein] reductase I: fabI (ECHJAX_0332).
(6) Glutaryl-[acp] methyl ester => 3-Ketopimeloyl-[acp] methyl ester. Glutaryl-[acp] methyl ester + Malonyl-[acyl-carrier protein] <=> 3-Ketopimeloyl-[acp] methyl ester + CO2 + Acyl-carrier protein (R10119, EC 2.3.1.179). Catalysed by 3-oxoacyl-[acyl-carrier-protein] synthase II: fabF.
(7) 3-Ketopimeloyl-[acp] methyl ester => 3-Hydroxypimeloyl-[acp] methyl ester. 3-Ketopimeloyl-[acp] methyl ester + NADPH + H+ <=> 3-Hydroxypimeloyl-[acp] methyl ester + NADP+ (R10120, EC 1.1.1.100). Catalysed by 3-oxoacyl-[acyl-carrier protein] reductase: fabG.
(8) 3-Hydroxypimeloyl-[acp] methyl ester => Enoylpimeloyl-[acp] methyl ester. 3-Hydroxypimeloyl-[acp] methyl ester <=> Enoylpimeloyl-[acp] methyl ester + H2O (R10121, EC 4.2.1.59). Catalysed by 3-hydroxyacyl-[acyl-carrier-protein] dehydratase: fabZ.
(9) Enoylpimeloyl-[acp] methyl ester => Pimeloyl-[acyl-carrier protein] methyl ester. Enoylpimeloyl-[acp] methyl ester + NADPH + H+ <=> Pimeloyl-[acyl-carrier protein] methyl ester + NADP+ (R10122, EC 1.3.1.10). Catalysed by enoyl-[acyl-carrier protein] reductase I: fabI.
(10) Pimeloyl-[acyl-carrier protein] methyl ester => Pimeloyl-[acyl-carrier protein]. Reaction R09725.

Reaction sequence 6 (genes listed for only part of it)
(1) GTP => 2,5-Diamino-6-(5-phospho-D-ribosylamino)pyrimidin-4(3H)-one. GTP + 4 H2O <=> Formate + 2,5-Diamino-6-(5-phospho-D-ribosylamino)pyrimidin-4(3H)-one + 2 Orthophosphate (R00425, EC 3.5.4.25). Catalysed by GTP cyclohydrolase II: ECHJAX_1032.
(2) 2,5-Diamino-6-(5-phospho-D-ribosylamino)pyrimidin-4(3H)-one => 5-Amino-6-(5'-phosphoribosylamino)uracil. 2,5-Diamino-6-(5-phospho-D-ribosylamino)pyrimidin-4(3H)-one + H2O <=> 5-Amino-6-(5'-phosphoribosylamino)uracil + Ammonia (R03459, EC 3.5.4.26). Catalysed by diaminohydroxyphosphoribosylaminopyrimidine deaminase / 5-amino-6-(5-phosphoribosylamino)uracil reductase: ribD (ECHJAX_0921).
(3) 5-Amino-6-(5'-phosphoribosylamino)uracil => 5-Amino-6-(5'-phospho-D-ribitylamino)uracil. 5-Amino-6-(5'-phospho-D-ribitylamino)uracil + NADP+ <=> 5-Amino-6-(5'-phosphoribosylamino)uracil + NADPH + H+ (R03458, EC 1.1.1.193). Catalysed by diaminohydroxyphosphoribosylaminopyrimidine deaminase / 5-amino-6-(5-phosphoribosylamino)uracil reductase: ribD.
(4) 5-Amino-6-(5'-phospho-D-ribitylamino)uracil => 5-Amino-6-(1-D-ribitylamino)uracil. Reaction R07280.
(5) New starting compound: D-Ribulose 5-phosphate => L-3,4-Dihydroxybutan-2-one 4-phosphate. D-Ribulose 5-phosphate <=> L-3,4-Dihydroxybutan-2-one 4-phosphate + Formate (R07281, EC 4.1.99.12). Catalysed by 3,4-dihydroxy 2-butanone 4-phosphate synthase: ribB (ECHJAX_0957).
(6) 5-Amino-6-(1-D-ribitylamino)uracil + L-3,4-Dihydroxybutan-2-one 4-phosphate => 6,7-Dimethyl-8-(D-ribityl)lumazine. 5-Amino-6-(1-D-ribitylamino)uracil + L-3,4-Dihydroxybutan-2-one 4-phosphate <=> 6,7-Dimethyl-8-(D-ribityl)lumazine + 2 H2O + Orthophosphate (R04457, EC 2.5.1.78). Catalysed by 6,7-dimethyl-8-ribityllumazine synthase: ribH (ECHJAX_0359).
(7) 6,7-Dimethyl-8-(D-ribityl)lumazine => Riboflavin. 2 6,7-Dimethyl-8-(D-ribityl)lumazine <=> Riboflavin + 5-Amino-6-(1-D-ribitylamino)uracil (R00066, EC 2.5.1.9). Catalysed by riboflavin synthase: ribE (ECHJAX_0857).
(8) Riboflavin => FMN. ATP + Riboflavin <=> ADP + FMN (R00549, EC 2.7.1.26). Catalysed by riboflavin kinase / FMN adenylyltransferase: ribF (ECHJAX_0112).
(9) FMN => FAD. ATP + FMN <=> Diphosphate + FAD (R00161, EC 2.7.7.2). Catalysed by riboflavin kinase / FMN adenylyltransferase: ribF.

Reaction sequence 7 (genes listed for only part of it)
(1) L-Glutamate => L-Glutamyl-tRNA(Glu). tRNA(Glu) + L-Glutamate + ATP <=> L-Glutamyl-tRNA(Glu) + Diphosphate + AMP (R05578, EC 6.1.1.17). Catalysed by glutamyl-tRNA synthetase: ECHJAX_0528, ECHJAX_0886.
(2) L-Glutamyl-tRNA(Glu) => (S)-4-Amino-5-oxopentanoate. Reaction R04109.
(3) (S)-4-Amino-5-oxopentanoate => 5-Aminolevulinate. Reaction R02272.
(4) 5-Aminolevulinate => Porphobilinogen. 2 5-Aminolevulinate <=> Porphobilinogen + 2 H2O (R00036, EC 4.2.1.24). Catalysed by porphobilinogen synthase: hemB (ECHJAX_0324).
(5) Porphobilinogen => Hydroxymethylbilane. 4 Porphobilinogen + H2O <=> Hydroxymethylbilane + 4 Ammonia (R00084, EC 2.5.1.61). Catalysed by hydroxymethylbilane synthase: hemC (ECHJAX_0434).
(6) Hydroxymethylbilane => Uroporphyrinogen III. Reaction R03165.
(7) Uroporphyrinogen III => Coproporphyrinogen III. Uroporphyrinogen III <=> Coproporphyrinogen III + 4 CO2 (R03197, EC 4.1.1.37). Catalysed by uroporphyrinogen decarboxylase: hemE (ECHJAX_0001).
(8) Coproporphyrinogen III => Protoporphyrinogen IX. Coproporphyrinogen III + Oxygen <=> Protoporphyrinogen IX + 2 CO2 + 2 H2O (R03220, EC 1.3.3.3). Catalysed by coproporphyrinogen III oxidase: ECHJAX_0540.
(9) Protoporphyrinogen IX => Protoporphyrin. Protoporphyrinogen IX + 3 Acceptor <=> Protoporphyrin + 3 Reduced acceptor (R12605, EC 1.3.99.-). Catalysed by protoporphyrinogen IX oxidase: ECHJAX_0941.
(10) Protoporphyrin => Heme. Protoporphyrin + Fe2+ <=> Heme + 2 H+ (R00310, EC 4.98.1.1). Catalysed by protoporphyrin/coproporphyrin ferrochelatase: hemH (ECHJAX_0722).

Reaction sequence 8
(1) L-Glutamine => Carbamoyl phosphate. 2 ATP + L-Glutamine + HCO3- + H2O <=> 2 ADP + Orthophosphate + L-Glutamate + Carbamoyl phosphate (R00575, EC 6.3.5.5). Catalysed by carbamoyl-phosphate synthase large subunit: carB (ECHJAX_0735); carbamoyl-phosphate synthase small subunit: carA (ECHJAX_0618).
(2) Carbamoyl phosphate => N-Carbamoyl-L-aspartate. Carbamoyl phosphate + L-Aspartate <=> Orthophosphate + N-Carbamoyl-L-aspartate (R01397, EC 2.1.3.2). Catalysed by aspartate carbamoyltransferase catalytic subunit: pyrB (ECHJAX_0512).
(3) N-Carbamoyl-L-aspartate => (S)-Dihydroorotate. (S)-Dihydroorotate + H2O <=> N-Carbamoyl-L-aspartate (R01993, EC 3.5.2.3). Catalysed by dihydroorotase: pyrC (ECHJAX_0741).
(4) (S)-Dihydroorotate => Orotate. (S)-Dihydroorotate + Quinone <=> Orotate + Hydroquinone (R01868, EC 1.3.5.2). Catalysed by dihydroorotate dehydrogenase: pyrD (ECHJAX_0218).
(5) Orotate + 5-Phospho-alpha-D-ribose 1-diphosphate => Orotidine 5'-phosphate. Orotidine 5'-phosphate + Diphosphate <=> Orotate + 5-Phospho-alpha-D-ribose 1-diphosphate (R01870, EC 2.4.2.10). Catalysed by orotate phosphoribosyltransferase: pyrE (ECHJAX_0073).
(6) Orotidine 5'-phosphate => UMP. Orotidine 5'-phosphate <=> UMP + CO2 (R00965, EC 4.1.1.23). Catalysed by orotidine-5'-phosphate decarboxylase: pyrF (ECHJAX_0350).

Reaction sequence 9 (genes listed for only part of it)
(1) Pantothenate => D-4'-Phosphopantothenate. ATP + Pantothenate <=> ADP + D-4'-Phosphopantothenate (R03018, EC 2.7.1.33). Catalysed by type III pantothenate kinase: coaX (ECHJAX_0217).
(2) D-4'-Phosphopantothenate => (R)-4'-Phosphopantothenoyl-L-cysteine. CTP + D-4'-Phosphopantothenate + L-Cysteine <=> CMP + Diphosphate + (R)-4'-Phosphopantothenoyl-L-cysteine (R04231, EC 6.3.2.5). Catalysed by phosphopantothenate---cysteine ligase (CTP): ECHJAX_0740.
(3) (R)-4'-Phosphopantothenoyl-L-cysteine => Pantetheine 4'-phosphate. Reaction R03269.
(4) Pantetheine 4'-phosphate => Dephospho-CoA. ATP + Pantetheine 4'-phosphate <=> Diphosphate + Dephospho-CoA (R03035, EC 2.7.7.3). Catalysed by pantetheine-phosphate adenylyltransferase: coaD (ECHJAX_0400).
(5) Dephospho-CoA => CoA. ATP + Dephospho-CoA <=> ADP + CoA (R00130, EC 2.7.1.24). Catalysed by dephospho-CoA kinase: ECHJAX_0341.

Reaction sequence 10 (genes listed for only part of it)
(1) Glycine + NAD+ => ADP-5-ethyl-4-methylthiazole-2-carboxylate. Reaction R12026.
(2) ADP-5-ethyl-4-methylthiazole-2-carboxylate => 2-(2-Carboxy-4-methylthiazol-5-yl)ethyl phosphate. Reaction R10711.
(3) New starting compound: Aminoimidazole ribotide => 4-Amino-2-methyl-5-(phosphooxymethyl)pyrimidine. Aminoimidazole ribotide + S-Adenosyl-L-methionine <=> 4-Amino-2-methyl-5-(phosphooxymethyl)pyrimidine + 5'-Deoxyadenosine + L-Methionine + Formate + CO (R03472, EC 4.1.99.17). Catalysed by phosphomethylpyrimidine synthase: thiC (ECHJAX_0344).
(4) 4-Amino-2-methyl-5-(phosphooxymethyl)pyrimidine => 4-Amino-5-hydroxymethyl-2-methylpyrimidine diphosphate. ATP + 4-Amino-2-methyl-5-(phosphooxymethyl)pyrimidine <=> ADP + 4-Amino-5-hydroxymethyl-2-methylpyrimidine diphosphate (R04509, EC 2.7.4.7). Catalysed by hydroxymethylpyrimidine/phosphomethylpyrimidine kinase: thiD (ECHJAX_0237).
(5) 4-Amino-5-hydroxymethyl-2-methylpyrimidine diphosphate + 2-(2-Carboxy-4-methylthiazol-5-yl)ethyl phosphate => Thiamin monophosphate. 4-Amino-5-hydroxymethyl-2-methylpyrimidine diphosphate + 2-(2-Carboxy-4-methylthiazol-5-yl)ethyl phosphate <=> Thiamin monophosphate + Diphosphate + CO2 (R10712, EC 2.5.1.3). Catalysed by thiamine-phosphate pyrophosphorylase: thiE (ECHJAX_0258).
(6) Thiamin monophosphate => Thiamin diphosphate. ATP + Thiamin monophosphate <=> ADP + Thiamin diphosphate (R00617, EC 2.7.4.16). Catalysed by thiamine-monophosphate kinase: thiL (ECHJAX_0595).

Reaction sequence 11 (genes listed for only part of it)
(1) UMP <=> UDP. ATP + UMP <=> ADP + UDP (R00158, EC 2.7.4.22). Catalysed by uridylate kinase: pyrH (ECHJAX_0835).
(2) UDP <=> UTP. Reaction R00156.
(3) UTP => CTP. ATP + UTP + Ammonia <=> ADP + Orthophosphate + CTP (R00571, EC 6.3.4.2). Catalysed by CTP synthase: pyrG (ECHJAX_0919). Alternatively: ATP + UTP + L-Glutamine + H2O <=> ADP + Orthophosphate + CTP + L-Glutamate (R00573, EC 6.3.4.2). Catalysed by CTP synthase: pyrG.
(4) CTP <=> CDP. Reaction R00570.

Reaction sequence 12 (genes listed for only part of it)
(1) L-Aspartate => Iminoaspartate. Reaction R00481 or R07410 or R07407.
(2) Iminoaspartate => Quinolinate. Quinolinate + 2 H2O + Orthophosphate <=> Iminoaspartate + Glycerone phosphate (R04292, EC 2.5.1.72). Catalysed by quinolinate synthase: nadA (ECHJAX_1042).
(3) Quinolinate => Nicotinate D-ribonucleotide. Nicotinate D-ribonucleotide + Diphosphate + CO2 <=> Quinolinate + 5-Phospho-alpha-D-ribose 1-diphosphate (R03348, EC 2.4.2.19). Catalysed by nicotinate-nucleotide pyrophosphorylase (carboxylating): nadC (ECHJAX_0005).
(4) Nicotinate D-ribonucleotide => Deamino-NAD+. Reaction R03005.
(5) Deamino-NAD+ => NAD+. ATP + Deamino-NAD+ + Ammonia <=> AMP + Diphosphate + NAD+ (R00189, EC 6.3.1.5). Catalysed by NAD+ synthase: nadE (ECHJAX_0323).

Further reactions
Demethylmenaquinol => Menaquinol. Demethylmenaquinol + S-Adenosyl-L-methionine <=> Menaquinol + S-Adenosyl-L-homocysteine (R09736, EC 2.1.1.163). Catalysed by demethylmenaquinone methyltransferase / 2-methoxy-6-polyprenyl-1,4-benzoquinol methylase: ECHJAX_0165.
4-Hydroxybenzoate + all-trans-Polyprenyl diphosphate => 4-Hydroxy-3-polyprenylbenzoate. all-trans-Polyprenyl diphosphate + 4-Hydroxybenzoate <=> 4-Hydroxy-3-polyprenylbenzoate + Diphosphate (R05000, EC 2.5.1.39). Catalysed by 4-hydroxybenzoate polyprenyltransferase: ubiA (ECHJAX_0680).
2-Polyprenyl-6-hydroxyphenol => 2-Polyprenyl-6-methoxyphenol. 2-Polyprenyl-6-hydroxyphenol + S-Adenosyl-L-methionine <=> 2-Polyprenyl-6-methoxyphenol + S-Adenosyl-L-homocysteine (R08769, EC 2.1.1.222). Catalysed by 2-polyprenyl-6-hydroxyphenyl methylase / 3-demethylubiquinone-9 3-methyltransferase: ubiG (ECHJAX_0496).
2-Methoxy-6-all-trans-polyprenyl-1,4-benzoquinol => 5-Methoxy-2-methyl-3-(all-trans-polyprenyl)benzene-1,4-diol. S-Adenosyl-L-methionine + 2-Methoxy-6-all-trans-polyprenyl-1,4-benzoquinol <=> S-Adenosyl-L-homocysteine + 5-Methoxy-2-methyl-3-(all-trans-polyprenyl)benzene-1,4-diol (R09737, EC 2.1.1.201). Catalysed by demethylmenaquinone methyltransferase / 2-methoxy-6-polyprenyl-1,4-benzoquinol methylase: ECHJAX_0165.
3-Demethylubiquinol => Ubiquinol. S-Adenosyl-L-methionine + 3-Demethylubiquinol <=> S-Adenosyl-L-homocysteine + Ubiquinol (R12657, EC 2.1.1.64). Catalysed by 2-polyprenyl-6-hydroxyphenyl methylase / 3-demethylubiquinone-9 3-methyltransferase: ubiG.
Coproporphyrin III => Fe-coproporphyrin III. Fe-coproporphyrin III + 2 H+ <=> Coproporphyrin III + Fe2+ (R11329, EC 4.99.1.9). Catalysed by protoporphyrin/coproporphyrin ferrochelatase: hemH.
Glycine => 5-Aminolevulinate. Succinyl-CoA + Glycine <=> 5-Aminolevulinate + CoA + CO2 (R00830, EC 2.3.1.37). Catalysed by 5-aminolevulinate synthase: hemA (ECHJAX_0993).
7,8-Dihydroneopterin => 6-(Hydroxymethyl)-7,8-dihydropterin. 7,8-Dihydroneopterin <=> Glycolaldehyde + 6-(Hydroxymethyl)-7,8-dihydropterin (R03504, EC 4.1.2.25). Catalysed by 7,8-dihydroneopterin aldolase/epimerase/oxygenase: ECHJAX_0491.
6-(Hydroxymethyl)-7,8-dihydropterin => Dihydropteroate. 6-(Hydroxymethyl)-7,8-dihydropterin + 4-Aminobenzoate <=> Dihydropteroate + H2O (R03066, EC 2.5.1.15). Catalysed by dihydropteroate synthase: folP (ECHJAX_0733).
6-Hydroxymethyl-7,8-dihydropterin diphosphate => Dihydropteroate. 6-Hydroxymethyl-7,8-dihydropterin diphosphate + 4-Aminobenzoate <=> Diphosphate + Dihydropteroate (R03067, EC 2.5.1.15). Catalysed by dihydropteroate synthase: folP.
Dihydropteroate => Dihydrofolate. ATP + Dihydropteroate + L-Glutamate <=> ADP + Orthophosphate + Dihydrofolate (R02237, EC 6.3.2.12, 6.3.2.17). Catalysed by dihydrofolate synthase / folylpolyglutamate synthase: folC (ECHJAX_0433).
3-Amino-2-oxopropyl phosphate => Pyridoxine phosphate. 3-Amino-2-oxopropyl phosphate + 1-Deoxy-D-xylulose 5-phosphate <=> Pyridoxine phosphate + Orthophosphate + 2 H2O (R05838, EC 2.6.99.2). Catalysed by pyridoxine 5-phosphate synthase: pdxJ (ECHJAX_0337).
Pyridoxine phosphate => Pyridoxal phosphate. Pyridoxine phosphate + Oxygen <=> Hydrogen peroxide + Pyridoxal phosphate (R00278, EC 1.4.3.5). Catalysed by pyridoxamine 5'-phosphate oxidase: pdxH (ECHJAX_0224).
8-Amino-7-(carboxyamino)nonanoate => Dethiobiotin. 8-Amino-7-(carboxyamino)nonanoate + ATP <=> Dethiobiotin + ADP + Orthophosphate (R12934, EC 6.3.3.3). Catalysed by dethiobiotin synthetase: bioD.
5,10-Methylenetetrahydrofolate <=> 5,10-Methenyltetrahydrofolate. 5,10-Methylenetetrahydrofolate + NADP+ <=> 5,10-Methenyltetrahydrofolate + NADPH (R01220, EC 1.5.1.5). Catalysed by methylenetetrahydrofolate dehydrogenase (NADP+) / methenyltetrahydrofolate cyclohydrolase: ECHJAX_0785.
5,10-Methenyltetrahydrofolate <=> 10-Formyltetrahydrofolate. 5,10-Methenyltetrahydrofolate + H2O <=> 10-Formyltetrahydrofolate + H+ (R01655, EC 3.5.4.9). Catalysed by methylenetetrahydrofolate dehydrogenase (NADP+) / methenyltetrahydrofolate cyclohydrolase: ECHJAX_0785.
Heme => Heme O. Heme + H2O + trans,trans-Farnesyl diphosphate <=> Heme O + Diphosphate (R07411, EC 2.5.1.141). Catalysed by heme o synthase: cyoE (ECHJAX_0160).
Heme O => Heme A. Heme O + H2O + 2 Acceptor <=> Heme A + 2 Reduced acceptor (R07412, EC 1.17.99.9). Catalysed by heme a synthase: ECHJAX_0814.
GTP => 7,8-Dihydroneopterin 3'-triphosphate. GTP + H2O <=> 7,8-Dihydroneopterin 3'-triphosphate + Formate (R00424, EC 3.5.4.16). Catalysed by GTP cyclohydrolase IA: ECHJAX_0482.
4-Methyl-5-(2-phosphooxyethyl)thiazole + 4-Amino-5-hydroxymethyl-2-methylpyrimidine diphosphate => Thiamin monophosphate. 4-Amino-5-hydroxymethyl-2-methylpyrimidine diphosphate + 4-Methyl-5-(2-phosphooxyethyl)thiazole <=> Diphosphate + Thiamin monophosphate (R03223, EC 2.5.1.3). Catalysed by thiamine-phosphate pyrophosphorylase: thiE.
Tetrahydrofolate <=> THF-L-glutamate. ATP + Tetrahydrofolate + L-Glutamate <=> ADP + Orthophosphate + THF-L-glutamate (R00942, EC 6.3.2.17). Catalysed by dihydrofolate synthase / folylpolyglutamate synthase: folC.
4-Amino-5-hydroxymethyl-2-methylpyrimidine => 4-Amino-2-methyl-5-(phosphooxymethyl)pyrimidine. ATP + 4-Amino-5-hydroxymethyl-2-methylpyrimidine <=> ADP + 4-Amino-2-methyl-5-(phosphooxymethyl)pyrimidine (R03471, EC 2.7.1.49). Catalysed by hydroxymethylpyrimidine/phosphomethylpyrimidine kinase: thiD.
Enzyme N6-(dihydrolipoyl)lysine <=> Enzyme N6-(lipoyl)lysine. Enzyme N6-(dihydrolipoyl)lysine + NAD+ <=> Enzyme N6-(lipoyl)lysine + NADH + H+ (R07618, EC 1.8.1.4). Catalysed by dihydrolipoyl dehydrogenase: ECHJAX_0169, ECHJAX_0613.
L-Methionine => S-Adenosyl-L-methionine. Orthophosphate + Diphosphate + S-Adenosyl-L-methionine <=> ATP + L-Methionine + H2O (R00177, EC 2.5.1.6). Catalysed by S-adenosylmethionine synthetase: metK (ECHJAX_0014).
Biopterin => Tetrahydrobiopterin. Tetrahydrobiopterin + 2 NADP+ <=> Biopterin + 2 NADPH + 2 H+ (R01812, EC 1.5.1.33). Catalysed by pteridine reductase: ECHJAX_0898.
Biopterin => 7,8-Dihydrobiopterin. 7,8-Dihydrobiopterin + NADP+ <=> Biopterin + NADPH + H+ (R12644, EC 1.5.1.33). Catalysed by pteridine reductase: ECHJAX_0898.
7,8-Dihydrobiopterin => Tetrahydrobiopterin. Tetrahydrobiopterin + NADP+ <=> 7,8-Dihydrobiopterin + NADPH + H+ (R11765, EC 1.5.1.33). Catalysed by pteridine reductase: ECHJAX_0898.
THF-polyglutamate <=> THF-polyglutamate. ATP + THF-polyglutamate(n) + L-Glutamate <=> ADP + Orthophosphate + THF-polyglutamate(n+1) (R04241, EC 6.3.2.17). Catalysed by dihydrofolate synthase / folylpolyglutamate synthase: folC.

Other genes on the map
folK (ECHJAX_0760): 2-amino-4-hydroxy-6-hydroxymethyldihydropteridine diphosphokinase [K00950; EC 2.7.6.3]

Name of this pathway: Biosynthesis of cofactors - Ehrlichia chaffeensis Jax
KEGG pathway echj01240
Class: Pathway map

Modules complete in this genome
Adenine ribonucleotide biosynthesis, IMP => ADP,ATP (M00049)
Glutathione biosynthesis, glutamate => glutathione (M00118)
Biotin biosynthesis, pimeloyl-ACP/CoA => biotin (M00123)
Lipoic acid biosynthesis, plants and bacteria, octanoyl-ACP => dihydrolipoyl-E2/H (M00881)
